One subsystem of Generated by homology with MetaCyc database (JunGeng/Microbiota-D3), a genome-scale metabolic model of Ruminococcus bromii: 4 reactions and 4 genes.

1. glucokinase;alpha-D-glucopyranose 6-kinase;ATP:D-glucose 6-phosphotransferase;hexokinase, EC 2.7.1.1, 2.7.1.2
   ATP + D-Glucose -> ADP + D-glucose-6-phosphate + H+  (system)
   Genes: WP_092975129.1

2. phosphoglucomutase;alpha-phosphoglucomutase, EC 5.4.2.2
   alpha-D-glucopyranose 1-phosphate <-> D-glucose-6-phosphate  (system)
   Genes: WP_092978148.1

3. phosphohexose isomerase;phosphoglucose isomerase;glucose-6-phosphate isomerase;Glucose-6-phosphate isomerase;glucose 6-phosphate isomerase, EC 5.3.1.9
   D-glucose-6-phosphate <-> beta-D-fructofuranose 6-phosphate  (system)
   Genes: WP_092976013.1

4. UTP-glucose-1-phosphate uridylyltransferase;UTP--glucose-1-phosphate uridylyltransferase;UDP-glucose pyrophosphorylase;UTPmdashglucose-1-phosphate uridylyltransferase;UTP:glucose-1-phosphate uridylyltransferase;UDP-galactose/glucose pyrophosphorylase;UDP-D-glucose pyrophosphorylase, EC 2.7.7.64, 2.7.7.9
   alpha-D-glucopyranose 1-phosphate + H+ + UTP <-> UDP-alpha-D-glucose + diphosphate  (system)
   Genes: WP_092973738.1
   Evidence: PMID 16829585

Genes: WP_092975129.1, WP_092973738.1, WP_092978148.1, WP_092976013.1

Subsystem: sucrose biosynthesis II